Phenylalanine metabolism in Bacteroidales bacterium UBA1458
Subsystem of 1950410.0 (lanl/friendlyNets), a genome-scale metabolic model of Bacteroidales bacterium UBA1458. It holds 3 reactions and 8 genes.
The model file names no subsystems; reactions are grouped by the subsystem or pathway that their identifiers have in BiGG, VMH, KEGG or MetaCyc, so a group may be only a fragment of its pathway.

1. acetaldehyde:NAD+ oxidoreductase (CoA-acetylating), EC 1.2.1.10
   Acetaldehyde + NAD + CoA <=> NADH + Acetyl-CoA + H+  (cytosol)
   Genes: MDA3821900.1 or MDA3821302.1 or MDA3823332.1 or MDA3824282.1 or MDA3824282.1

2. 4-hydroxy-2-oxopentanoate pyruvate-lyase (acetaldehyde-forming), EC 4.1.3.39
   Pyruvate + Acetaldehyde <=> 4-Hydroxy-2-oxovalerate  (cytosol)
   Genes: MDA3823452.1

3. L-Phenylalanine:2-oxoglutarate aminotransferase, EC 2.6.1.1, 2.6.1.5, 2.6.1.57
   2-Oxoglutarate + L-Phenylalanine <=> L-Glutamate + Phenylpyruvate  (cytosol)
   Genes: MDA3822696.1 or MDA3823045.1 or MDA3823002.1

Genes: MDA3821900.1, MDA3821302.1, MDA3823332.1, MDA3824282.1, MDA3823452.1, MDA3822696.1, MDA3823045.1, MDA3823002.1